AGORA2 Salmonella enterica subsp enterica serovar Agona str 39 O 03: Tryptophan metabolism
Organism: Salmonella enterica subsp enterica serovar Agona str 39 O 03
13 reactions and 24 genes.

1. Acetyl Coenzyme A C-Acetyltransferase, EC 2.3.1.9
   2 Acetyl-CoA <-> Acetoacetyl-CoA + CoA  (cytosol)
   Genes: (SA39_RS13915 or SA39_RS18890 or WP_000438781.1 or SA39_RS18895 or WP_042846026.1) or (WP_000665980.1 or SA39_RS18890 or SA39_RS13915 or SA39_RS18895 or SA39_RS08125)
   Rhea 21039; KEGG R00238; MetaNetX MNXR95194

2. anthranilate synthase, EC 4.1.3.27
   chorismate + L-glutamine -> anthranilate + L-glutamate + H+ + Pyruvate  (cytosol)
   Genes: 1265647.3.3737_1.peg or 1265647.3.3738_2_5.peg
   MetaNetX MNXR32743

3. anthranilate phosphoribosyltransferase, EC 2.4.2.18
   anthranilate + 5-Phospho-alpha-D-ribose 1-diphosphate -> Diphosphate + N-(5-Phospho-D-ribosyl)anthranilate  (cytosol)
   Genes: 1265647.3.3738_2_5.peg
   MetaNetX MNXR68365

4. phosphoribosylanthranilate isomerase, EC 5.3.1.24
   N-(5-Phospho-D-ribosyl)anthranilate <-> 1-(2-Carboxyphenylamino)-1-deoxy-D-ribulose 5-phosphate  (cytosol)
   Genes: 1265647.3.3739_9_6.peg
   MetaNetX MNXR4422

5. indole-3-glycerol-phosphate synthase, EC 4.1.1.48
   1-(2-Carboxyphenylamino)-1-deoxy-D-ribulose 5-phosphate + H+ -> C-(3-Indolyl)-glycerol 3-phosphate + CO2 + H2O  (cytosol)
   Genes: 1265647.3.3739_9_6.peg
   MetaNetX MNXR3091

6. tryptophan synthase (indoleglycerol phosphate), EC 4.2.1.20
   C-(3-Indolyl)-glycerol 3-phosphate + L-serine -> Glyceraldehyde 3-phosphate + H2O + L-tryptophan  (cytosol)
   Genes: 1265647.3.3740_11.peg or 1265647.3.3741_10.peg
   MetaNetX MNXR7565

7. (1S,2R)-1-C-(indol-3-yl)glycerol 3-phosphate, EC 4.2.1.20
   C-(3-Indolyl)-glycerol 3-phosphate <-> Glyceraldehyde 3-phosphate + Indole  (cytosol)
   Genes: (SA39_RS19535 and SA39_RS19540) or SA39_RS00275
   MetaNetX MNXR9546

8. tryptophan synthase (indole), EC 4.2.1.122, 4.2.1.20
   Indole + L-serine -> H2O + L-tryptophan  (cytosol)
   Genes: (SA39_RS19540 and SA39_RS19535) or SA39_RS00275

9. anthranilate synthase 2, EC 4.1.3.27
   chorismate + Ammonium -> anthranilate + H2O + H+ + Pyruvate  (cytosol)
   Genes: (SA39_RS19515 and SA39_RS19525) or SA39_RS00255
   MetaNetX MNXR81688

10. 5-(2-Formylethyl)-4,6-dihydroxypicolinate: NADP+ Oxidoreductase
   5-(beta-Formylethyl)-4,6-dihydroxypicolinate + H2O + NADP+ <-> 5-(beta-Carboxyethyl)-4,6-dihydroxypicolinate + 2 H+ + NADPH  (cytosol)
   Genes: WP_001289141.1 or SA39_RS22315 or WP_000799940.1

11. 5-(2-Formylethyl)-4,6-dihydroxypicolinate: NAD+ Oxidoreductase
   5-(beta-Formylethyl)-4,6-dihydroxypicolinate + H2O + NAD+ <-> 5-(beta-Carboxyethyl)-4,6-dihydroxypicolinate + 2 H+ + NADH  (cytosol)
   Genes: WP_001289141.1 or WP_000799940.1 or SA39_RS22315

12. Catalase, EC 1.11.1.6
   2 3-hydroxyanthranilate + 4 O2 -> Cinnavalininate + 2 Hydrogen peroxide + 4 H+ + 2 superoxide  (cytosol)
   Genes: SA39_RS12495 or SA39_RS06230
   KEGG R02670

13. Picolinic Acid Decarboxylase, EC 4.1.1.45
   cis,cis-2-amino-3-(3-oxoprop-1-enyl)but-2-enedioate + H+ -> 2-aminomuconate 6-semialdehyde(1-) + CO2  (cytosol)
   Genes: WP_001265689.1
   Rhea 16560; KEGG R04323; MetaNetX MNXR102410